ecModel_batch_curated (Yeast-Species-GEMs, ec_yHMPu5000034710_Kluyveromyces_dobzhanskii_GEM): Mitophagy - yeast
Organism: an organism that the file does not name
16 reactions and 1 gene.

1. PI 4-P 5-kinase (1-16:0, 2-16:1), nucleus, EC 2.7.1.68
   ATP + 1-phosphatidyl-1D-myo-inositol 4-phosphate (1-16:0, 2-16:1) → ADP + H+ + 1-phosphatidyl-1D-myo-inositol 4,5-bisphosphate (1-16:0, 2-16:1)  (nucleus)
   Genes: A0A0A8L5N0_9SACH

2. PI 4-P 5-kinase (1-16:1, 2-16:1), nucleus, EC 2.7.1.68
   ATP + 1-phosphatidyl-1D-myo-inositol 4-phosphate (1-16:1, 2-16:1) → ADP + H+ + 1-phosphatidyl-1D-myo-inositol 4,5-bisphosphate (1-16:1, 2-16:1)  (nucleus)
   Genes: A0A0A8L5N0_9SACH

3. PI 4-P 5-kinase (1-18:0, 2-16:1), nucleus, EC 2.7.1.68
   ATP + 1-phosphatidyl-1D-myo-inositol 4-phosphate (1-18:0, 2-16:1) → ADP + H+ + 1-phosphatidyl-1D-myo-inositol 4,5-bisphosphate (1-18:0, 2-16:1)  (nucleus)
   Genes: A0A0A8L5N0_9SACH

4. PI 4-P 5-kinase (1-18:1, 2-16:1), nucleus, EC 2.7.1.68
   ATP + 1-phosphatidyl-1D-myo-inositol 4-phosphate (1-18:1, 2-16:1) → ADP + H+ + 1-phosphatidyl-1D-myo-inositol 4,5-bisphosphate (1-18:1, 2-16:1)  (nucleus)
   Genes: A0A0A8L5N0_9SACH

5. PI 4-P 5-kinase (1-16:0, 2-18:1), nucleus, EC 2.7.1.68
   ATP + 1-phosphatidyl-1D-myo-inositol 4-phosphate (1-16:0, 2-18:1) → ADP + H+ + 1-phosphatidyl-1D-myo-inositol 4,5-bisphosphate (1-16:0, 2-18:1)  (nucleus)
   Genes: A0A0A8L5N0_9SACH

6. PI 4-P 5-kinase (1-16:1, 2-18:1), nucleus, EC 2.7.1.68
   ATP + 1-phosphatidyl-1D-myo-inositol 4-phosphate (1-16:1, 2-18:1) → ADP + H+ + 1-phosphatidyl-1D-myo-inositol 4,5-bisphosphate (1-16:1, 2-18:1)  (nucleus)
   Genes: A0A0A8L5N0_9SACH

7. PI 4-P 5-kinase (1-18:0, 2-18:1), nucleus, EC 2.7.1.68
   ATP + 1-phosphatidyl-1D-myo-inositol 4-phosphate (1-18:0, 2-18:1) → ADP + H+ + 1-phosphatidyl-1D-myo-inositol 4,5-bisphosphate (1-18:0, 2-18:1)  (nucleus)
   Genes: A0A0A8L5N0_9SACH

8. PI 4-P 5-kinase (1-18:1, 2-18:1), nucleus, EC 2.7.1.68
   ATP + 1-phosphatidyl-1D-myo-inositol 4-phosphate (1-18:1, 2-18:1) → ADP + H+ + 1-phosphatidyl-1D-myo-inositol 4,5-bisphosphate (1-18:1, 2-18:1)  (nucleus)
   Genes: A0A0A8L5N0_9SACH

9. PI 4-P 5-kinase (1-16:0, 2-16:1), cell envelope, EC 2.7.1.68
   ATP + 1-phosphatidyl-1D-myo-inositol 4-phosphate (1-16:0, 2-16:1) → H+ + ADP + 1-phosphatidyl-1D-myo-inositol 4,5-bisphosphate (1-16:0, 2-16:1)  (cell envelope)
   Genes: A0A0A8L5N0_9SACH

10. PI 4-P 5-kinase (1-16:1, 2-16:1), cell envelope, EC 2.7.1.68
   ATP + 1-phosphatidyl-1D-myo-inositol 4-phosphate (1-16:1, 2-16:1) → H+ + ADP + 1-phosphatidyl-1D-myo-inositol 4,5-bisphosphate (1-16:1, 2-16:1)  (cell envelope)
   Genes: A0A0A8L5N0_9SACH

11. PI 4-P 5-kinase (1-18:0, 2-16:1), cell envelope, EC 2.7.1.68
   ATP + 1-phosphatidyl-1D-myo-inositol 4-phosphate (1-18:0, 2-16:1) → H+ + ADP + 1-phosphatidyl-1D-myo-inositol 4,5-bisphosphate (1-18:0, 2-16:1)  (cell envelope)
   Genes: A0A0A8L5N0_9SACH

12. PI 4-P 5-kinase (1-18:1, 2-16:1), cell envelope, EC 2.7.1.68
   ATP + 1-phosphatidyl-1D-myo-inositol 4-phosphate (1-18:1, 2-16:1) → H+ + ADP + 1-phosphatidyl-1D-myo-inositol 4,5-bisphosphate (1-18:1, 2-16:1)  (cell envelope)
   Genes: A0A0A8L5N0_9SACH

13. PI 4-P 5-kinase (1-16:0, 2-18:1), cell envelope, EC 2.7.1.68
   ATP + 1-phosphatidyl-1D-myo-inositol 4-phosphate (1-16:0, 2-18:1) → H+ + ADP + 1-phosphatidyl-1D-myo-inositol 4,5-bisphosphate (1-16:0, 2-18:1)  (cell envelope)
   Genes: A0A0A8L5N0_9SACH

14. PI 4-P 5-kinase (1-16:1, 2-18:1), cell envelope, EC 2.7.1.68
   ATP + 1-phosphatidyl-1D-myo-inositol 4-phosphate (1-16:1, 2-18:1) → H+ + ADP + 1-phosphatidyl-1D-myo-inositol 4,5-bisphosphate (1-16:1, 2-18:1)  (cell envelope)
   Genes: A0A0A8L5N0_9SACH

15. PI 4-P 5-kinase (1-18:0, 2-18:1), cell envelope, EC 2.7.1.68
   ATP + 1-phosphatidyl-1D-myo-inositol 4-phosphate (1-18:0, 2-18:1) → H+ + ADP + 1-phosphatidyl-1D-myo-inositol 4,5-bisphosphate (1-18:0, 2-18:1)  (cell envelope)
   Genes: A0A0A8L5N0_9SACH

16. PI 4-P 5-kinase (1-18:1, 2-18:1), cell envelope, EC 2.7.1.68
   ATP + 1-phosphatidyl-1D-myo-inositol 4-phosphate (1-18:1, 2-18:1) → H+ + ADP + 1-phosphatidyl-1D-myo-inositol 4,5-bisphosphate (1-18:1, 2-18:1)  (cell envelope)
   Genes: A0A0A8L5N0_9SACH